One subsystem of AGORA2 Escherichia coli FDA507, a genome-scale metabolic model of Escherichia coli FDA507, version 2.01: 132 reactions and 13 genes.

1. 10-methyl-trans-undec-2-enoyl-ACPNAD+ oxidoreductase (A-specific), EC 1.3.1.9
   10-methyl-trans-undec-2-enoyl-ACP + H+ + NADH => 10-methyl-undecanoyl-ACP + NAD+  (cytosol)
   Genes: BD37_RS16090

2. 10-methyl-undecanoyl-ACPmalonyl-[acyl-carrier-protein] C-acyltransferase (decarboxylating), EC 2.3.1.41
   10-methyl-undecanoyl-ACP + H+ + Malonyl-[acyl-carrier protein] => 12-methyl-3-oxo-tridecanoyl-ACP + acyl carrier protein + CO2  (cytosol)
   Genes: (BD37_RS18880 or BD37_RS18110) and BD37_RS18130

3. 12-methyl-3-oxo-tridecanoyl-ACPNADP+ oxidoreductase, EC 1.1.1.100
   12-methyl-3-oxo-tridecanoyl-ACP + H+ + NADPH <=> 12-methyl-3-hydroxy-tridecanoyl-ACP + NADP+  (cytosol)
   Genes: BD37_RS18900 or BD37_RS18120

4. Fatty-acyl-ACP synthase (n-C14:0ACP), reversed
   acyl carrier protein + CO2 + H2O + Myristoyl-ACP (n-C14:0ACP) + 2 NADP+ => Dodecanoyl-ACP (n-C12:0ACP) + 3 H+ + Malonyl-[acyl-carrier protein] + 2 NADPH  (cytosol)

5. 3-oxoacyl-[acyl-carrier-protein] synthase (n-C14:0), EC 2.3.1.41
   Dodecanoyl-ACP (n-C12:0ACP) + H+ + Malonyl-[acyl-carrier protein] => 3-Oxotetradecanoyl-[acyl-carrier protein] + acyl carrier protein + CO2  (cytosol)
   Genes: (BD37_RS18130 and (BD37_RS18110 or BD37_RS18880)) or BD37_RS10215

6. 3-oxoacyl-[acyl-carrier-protein] reductase (n-C14:0), EC 1.1.1.100
   3-Oxotetradecanoyl-[acyl-carrier protein] + H+ + NADPH <=> (R)-3-Hydroxytetradecanoyl-[acyl-carrier protein] + NADP+  (cytosol)
   Genes: BD37_RS18900 or BD37_RS18120

7. 3-hydroxyacyl-[acyl-carrier-protein] dehydratase (n-C14:0), EC 4.2.1.59
   (R)-3-Hydroxytetradecanoyl-[acyl-carrier protein] => H2O + trans-Tetradec-2-enoyl-[acyl-carrier protein]  (cytosol)

8. enoyl-[acyl-carrier-protein] reductase (NADH) (n-C14:0), EC 1.3.1.9
   H+ + NADH + trans-Tetradec-2-enoyl-[acyl-carrier protein] => Myristoyl-ACP (n-C14:0ACP) + NAD+  (cytosol)
   Genes: BD37_RS16090

9. 3-oxoacyl-[acyl-carrier-protein] synthase (n-C16:0), EC 2.3.1.41
   H+ + Malonyl-[acyl-carrier protein] + Myristoyl-ACP (n-C14:0ACP) => 3-Oxohexadecanoyl-[acyl-carrier protein] + acyl carrier protein + CO2  (cytosol)
   Genes: ((BD37_RS18880 or BD37_RS18110) and BD37_RS18130) or BD37_RS10215

10. 3-oxoacyl-[acyl-carrier-protein] reductase (n-C16:0), EC 1.1.1.100
   3-Oxohexadecanoyl-[acyl-carrier protein] + H+ + NADPH <=> R-3-hydroxypalmitoyl-[acyl-carrier protein] + NADP+  (cytosol)
   Genes: BD37_RS18900 or BD37_RS18120

11. 3-hydroxyacyl-[acyl-carrier-protein] dehydratase (n-C16:0), EC 4.2.1.59
   R-3-hydroxypalmitoyl-[acyl-carrier protein] => H2O + trans-Hexadec-2-enoyl-[acyl-carrier protein]  (cytosol)

12. enoyl-[acyl-carrier-protein] reductase (NADH) (n-C16:0), EC 1.3.1.9
   H+ + NADH + trans-Hexadec-2-enoyl-[acyl-carrier protein] => NAD+ + Palmitoyl-ACP (n-C16:0ACP)  (cytosol)
   Genes: BD37_RS16090

13. 3-oxoacyl-[acyl-carrier-protein] synthase (n-C18:0), EC 2.3.1.41
   H+ + Malonyl-[acyl-carrier protein] + Palmitoyl-ACP (n-C16:0ACP) => 3-Oxooctadecanoyl-[acyl-carrier protein] + acyl carrier protein + CO2  (cytosol)
   Genes: (BD37_RS18110 or BD37_RS18880) and BD37_RS18130

14. 3-oxoacyl-[acyl-carrier-protein] reductase (n-C18:0), EC 1.1.1.100
   3-Oxooctadecanoyl-[acyl-carrier protein] + H+ + NADPH <=> (R)-3-Hydroxyoctadecanoyl-[acyl-carrier protein] + NADP+  (cytosol)
   Genes: BD37_RS18120 or BD37_RS18900

15. 3-hydroxyacyl-[acyl-carrier-protein] dehydratase (n-C18:0), EC 4.2.1.59
   (R)-3-Hydroxyoctadecanoyl-[acyl-carrier protein] => H2O + trans-octadec-2-enoyl-[acyl-carrier protein]  (cytosol)

16. enoyl-[acyl-carrier-protein] reductase (NADH) (n-C18:0), EC 1.3.1.9
   H+ + NADH + trans-octadec-2-enoyl-[acyl-carrier protein] => NAD+ + Octadecanoyl-ACP (n-C18:0ACP)  (cytosol)
   Genes: BD37_RS16090

17. 3-oxoacyl-[acyl-carrier-protein] synthase (n-C10:0), EC 2.3.1.41
   H+ + Malonyl-[acyl-carrier protein] + Octanoyl-ACP (n-C8:0ACP) => 3-Oxodecanoyl-[acyl-carrier protein] + acyl carrier protein + CO2  (cytosol)
   Genes: (BD37_RS18130 and (BD37_RS18110 or BD37_RS18880)) or BD37_RS10215

18. 3-oxoacyl-[acyl-carrier-protein] reductase (n-C10:0), EC 1.1.1.100
   3-Oxodecanoyl-[acyl-carrier protein] + H+ + NADPH <=> (R)-3-Hydroxydecanoyl-[acyl-carrier protein] + NADP+  (cytosol)
   Genes: BD37_RS18900 or BD37_RS18120

19. 3-hydroxyacyl-[acyl-carrier-protein] dehydratase (n-C10:0), EC 4.2.1.59
   (R)-3-Hydroxydecanoyl-[acyl-carrier protein] => H2O + trans-Dec-2-enoyl-[acyl-carrier protein]  (cytosol)

20. enoyl-[acyl-carrier-protein] reductase (NADH) (n-C10:0), EC 1.3.1.9
   H+ + NADH + trans-Dec-2-enoyl-[acyl-carrier protein] => Decanoyl-ACP (n-C10:0ACP) + NAD+  (cytosol)
   Genes: BD37_RS16090

21. 3-oxoacyl-[acyl-carrier-protein] synthase (n-C12:0), EC 2.3.1.41
   Decanoyl-ACP (n-C10:0ACP) + H+ + Malonyl-[acyl-carrier protein] => 3-Oxododecanoyl-[acyl-carrier protein] + acyl carrier protein + CO2  (cytosol)
   Genes: (BD37_RS18130 and (BD37_RS18110 or BD37_RS18880)) or BD37_RS10215

22. 3-oxoacyl-[acyl-carrier-protein] reductase (n-C12:0), EC 1.1.1.100
   3-Oxododecanoyl-[acyl-carrier protein] + H+ + NADPH <=> (R)-3-Hydroxydodecanoyl-[acyl-carrier protein] + NADP+  (cytosol)
   Genes: BD37_RS18900 or BD37_RS18120

23. 3-hydroxyacyl-[acyl-carrier-protein] dehydratase (n-C12:0), EC 4.2.1.59
   (R)-3-Hydroxydodecanoyl-[acyl-carrier protein] => H2O + trans-Dodec-2-enoyl-[acyl-carrier protein]  (cytosol)

24. enoyl-[acyl-carrier-protein] reductase (NADH) (n-C12:0), EC 1.3.1.9
   H+ + NADH + trans-Dodec-2-enoyl-[acyl-carrier protein] => Dodecanoyl-ACP (n-C12:0ACP) + NAD+  (cytosol)
   Genes: BD37_RS16090

25. 10-methyl-dodecanoyl-ACPmalonyl-[acyl-carrier-protein] C-acyltransferase (decarboxylating), EC 2.3.1.41
   10-methyl-dodecanoyl-ACP + H+ + Malonyl-[acyl-carrier protein] => 12-methyl-3-oxo-tetra-decanoyl-ACP + acyl carrier protein + CO2  (cytosol)
   Genes: BD37_RS18130 and (BD37_RS18880 or BD37_RS18110)

26. 12-methyl-3-oxo-tetra-decanoyl-ACPNADP+ oxidoreductase, EC 1.1.1.100
   12-methyl-3-oxo-tetra-decanoyl-ACP + H+ + NADPH <=> 12-methyl-3-hydroxy-tetra-decanoyl-ACP + NADP+  (cytosol)
   Genes: BD37_RS18120 or BD37_RS18900

27. 12-methyl-3-hydroxy-tetra-decanoyl-ACP hydro-lyase, EC 4.2.1.59
   12-methyl-3-hydroxy-tetra-decanoyl-ACP => 12-methyl-trans-tetra-dec-2-enoyl-ACP + H2O  (cytosol)

28. 12-methyl-trans-tetra-dec-2-enoyl-ACPNAD+ oxidoreductase (A-specific), EC 1.3.1.9
   12-methyl-trans-tetra-dec-2-enoyl-ACP + H+ + NADH => 12-methyl-tetra-decanoyl-ACP + NAD+  (cytosol)
   Genes: BD37_RS16090

29. 12-methyl-tetra-decanoyl-ACPmalonyl-[acyl-carrier-protein] C-acyltransferase (decarboxylating), EC 2.3.1.41
   12-methyl-tetra-decanoyl-ACP + H+ + Malonyl-[acyl-carrier protein] => 14-methyl-3-oxo-hexa-decanoyl-ACP + acyl carrier protein + CO2  (cytosol)
   Genes: (BD37_RS18880 or BD37_RS18110) and BD37_RS18130

30. 14-methyl-3-oxo-hexa-decanoyl-ACPNADP+ oxidoreductase, EC 1.1.1.100
   14-methyl-3-oxo-hexa-decanoyl-ACP + H+ + NADPH <=> 14-methyl-3-hydroxy-hexa-decanoyl-ACP + NADP+  (cytosol)
   Genes: BD37_RS18900 or BD37_RS18120

31. 14-methyl-3-hydroxy-hexa-decanoyl-ACP hydro-lyase, EC 4.2.1.59
   14-methyl-3-hydroxy-hexa-decanoyl-ACP => 14-methyl-trans-hexa-dec-2-enoyl-ACP + H2O  (cytosol)

32. 14-methyl-trans-hexa-dec-2-enoyl-ACPNAD+ oxidoreductase (A-specific), EC 1.3.1.9
   14-methyl-trans-hexa-dec-2-enoyl-ACP + H+ + NADH => 14-methyl-hexa-decanoyl-ACP + NAD+  (cytosol)
   Genes: BD37_RS16090

33. 11-methyl-dodecanoyl-ACPmalonyl-[acyl-carrier-protein] C-acyltransferase (decarboxylating), EC 2.3.1.41
   11-methyl-dodecanoyl-ACP + H+ + Malonyl-[acyl-carrier protein] => 13-methyl-3-oxo-tetra-decanoyl-ACP + acyl carrier protein + CO2  (cytosol)
   Genes: BD37_RS18130 and (BD37_RS18110 or BD37_RS18880)

34. 13-methyl-3-oxo-tetra-decanoyl-ACPNADP+ oxidoreductase, EC 1.1.1.100
   13-methyl-3-oxo-tetra-decanoyl-ACP + H+ + NADPH <=> 13-methyl-3-hydroxy-tetra-decanoyl-ACP + NADP+  (cytosol)
   Genes: BD37_RS18120 or BD37_RS18900

35. 13-methyl-3-hydroxy-tetra-decanoyl-ACP hydro-lyase, EC 4.2.1.59
   13-methyl-3-hydroxy-tetra-decanoyl-ACP => 13-methyl-trans-tetra-dec-2-enoyl-ACP + H2O  (cytosol)

36. 13-methyl-trans-tetra-dec-2-enoyl-ACPNAD+ oxidoreductase (A-specific), EC 1.3.1.9
   13-methyl-trans-tetra-dec-2-enoyl-ACP + H+ + NADH => 13-methyl-tetra-decanoyl-ACP + NAD+  (cytosol)
   Genes: BD37_RS16090

37. 13-methyl-tetra-decanoyl-ACPmalonyl-[acyl-carrier-protein] C-acyltransferase (decarboxylating), EC 2.3.1.41
   13-methyl-tetra-decanoyl-ACP + H+ + Malonyl-[acyl-carrier protein] => 15-methyl-3-oxo-hexa-decanoyl-ACP + acyl carrier protein + CO2  (cytosol)
   Genes: BD37_RS18130 and (BD37_RS18110 or BD37_RS18880)

38. 15-methyl-3-oxo-hexa-decanoyl-ACPNADP+ oxidoreductase, EC 1.1.1.100
   15-methyl-3-oxo-hexa-decanoyl-ACP + H+ + NADPH <=> 15-methyl-3-hydroxy-hexa-decanoyl-ACP + NADP+  (cytosol)
   Genes: BD37_RS18900 or BD37_RS18120

39. 15-methyl-3-hydroxy-hexa-decanoyl-ACP hydro-lyase, EC 4.2.1.59
   15-methyl-3-hydroxy-hexa-decanoyl-ACP => 15-methyl-trans-hexa-dec-2-enoyl-ACP + H2O  (cytosol)

40. 15-methyl-trans-hexa-dec-2-enoyl-ACPNAD+ oxidoreductase (A-specific), EC 1.3.1.9
   15-methyl-trans-hexa-dec-2-enoyl-ACP + H+ + NADH => 15-methyl-hexa-decanoyl-ACP + NAD+  (cytosol)
   Genes: BD37_RS16090

41. 12-methyl-tridecanoyl-ACPmalonyl-[acyl-carrier-protein] C-acyltransferase (decarboxylating), EC 2.3.1.41
   12-methyl-tridecanoyl-ACP + H+ + Malonyl-[acyl-carrier protein] => 14-methyl-3-oxo-pentadecanoyl-ACP + acyl carrier protein + CO2  (cytosol)
   Genes: (BD37_RS18880 or BD37_RS18110) and BD37_RS18130

42. 14-methyl-3-oxo-pentadecanoyl-ACPNADP+ oxidoreductase, EC 1.1.1.100
   14-methyl-3-oxo-pentadecanoyl-ACP + H+ + NADPH <=> 14-methyl-3-hydroxy-pentadecanoyl-ACP + NADP+  (cytosol)
   Genes: BD37_RS18900 or BD37_RS18120

43. 2-methylpropionyl-ACPmalonyl-[acyl-carrier-protein] C-acyltransferase (decarboxylating), EC 2.3.1.41
   2-methylpropionyl-ACP,isobutyryl-ACP + H+ + Malonyl-[acyl-carrier protein] => 4-methyl-3-oxo-pentanoyl-ACP + acyl carrier protein + CO2  (cytosol)
   Genes: (BD37_RS18880 or BD37_RS18110) and BD37_RS18130

44. 4-methyl-3-oxo-pentanoyl-ACPNADP+ oxidoreductase, EC 1.1.1.100
   4-methyl-3-oxo-pentanoyl-ACP + H+ + NADPH <=> 4-methyl-3-hydroxy-pentanoyl-ACP + NADP+  (cytosol)
   Genes: BD37_RS18120 or BD37_RS18900

45. 3-methylbutanoyl-ACPmalonyl-[acyl-carrier-protein] C-acyltransferase (decarboxylating), EC 2.3.1.41
   3-methylbutanoyl-ACP,isovaleryl-ACP + H+ + Malonyl-[acyl-carrier protein] => 5-methyl-3-oxo-hexanoyl-ACP + acyl carrier protein + CO2  (cytosol)
   Genes: BD37_RS18130 and (BD37_RS18880 or BD37_RS18110)

46. 5-methyl-3-oxo-hexanoyl-ACPNADP+ oxidoreductase, EC 1.1.1.100
   5-methyl-3-oxo-hexanoyl-ACP + H+ + NADPH <=> 5-methyl-3-hydroxy-hexanoyl-ACP + NADP+  (cytosol)
   Genes: BD37_RS18120 or BD37_RS18900

47. 5-methyl-3-hydroxy-hexanoyl-ACP hydro-lyase, EC 4.2.1.59
   5-methyl-3-hydroxy-hexanoyl-ACP => 5-methyl-trans-hex-2-enoyl-ACP + H2O  (cytosol)

48. 5-methyl-trans-hex-2-enoyl-ACPNAD+ oxidoreductase (A-specific), EC 1.3.1.9
   5-methyl-trans-hex-2-enoyl-ACP + H+ + NADH => 5-methyl-hexanoyl-ACP + NAD+  (cytosol)
   Genes: BD37_RS16090

49. 5-methyl-hexanoyl-ACPmalonyl-[acyl-carrier-protein] C-acyltransferase (decarboxylating), EC 2.3.1.41
   5-methyl-hexanoyl-ACP + H+ + Malonyl-[acyl-carrier protein] => 7-methyl-3-oxo-octanoyl-ACP + acyl carrier protein + CO2  (cytosol)
   Genes: BD37_RS18130 and (BD37_RS18880 or BD37_RS18110)

50. 7-methyl-3-oxo-octanoyl-ACPNADP+ oxidoreductase, EC 1.1.1.100
   7-methyl-3-oxo-octanoyl-ACP + H+ + NADPH <=> 7-methyl-3-hydroxy-octanoyl-ACP + NADP+  (cytosol)
   Genes: BD37_RS18900 or BD37_RS18120

51. 7-methyl-3-hydroxy-octanoyl-ACP hydro-lyase, EC 4.2.1.59
   7-methyl-3-hydroxy-octanoyl-ACP => 7-methyl-trans-oct-2-enoyl-ACP + H2O  (cytosol)

52. 7-methyl-trans-oct-2-enoyl-ACPNAD+ oxidoreductase (A-specific), EC 1.3.1.9
   7-methyl-trans-oct-2-enoyl-ACP + H+ + NADH => 7-methyl-octanoyl-ACP + NAD+  (cytosol)
   Genes: BD37_RS16090

53. 7-methyl-octanoyl-ACPmalonyl-[acyl-carrier-protein] C-acyltransferase (decarboxylating), EC 2.3.1.41
   7-methyl-octanoyl-ACP + H+ + Malonyl-[acyl-carrier protein] => 9-methyl-3-oxo-decanoyl-ACP + acyl carrier protein + CO2  (cytosol)
   Genes: (BD37_RS18110 or BD37_RS18880) and BD37_RS18130

54. 9-methyl-3-oxo-decanoyl-ACPNADP+ oxidoreductase, EC 1.1.1.100
   9-methyl-3-oxo-decanoyl-ACP + H+ + NADPH <=> 9-methyl-3-hydroxy-decanoyl-ACP + NADP+  (cytosol)
   Genes: BD37_RS18900 or BD37_RS18120

55. 9-methyl-3-hydroxy-decanoyl-ACP hydro-lyase, EC 4.2.1.59
   9-methyl-3-hydroxy-decanoyl-ACP => 9-methyl-trans-dec-2-enoyl-ACP + H2O  (cytosol)

56. 9-methyl-trans-dec-2-enoyl-ACPNAD+ oxidoreductase (A-specific), EC 1.3.1.9
   9-methyl-trans-dec-2-enoyl-ACP + H+ + NADH => 9-methyl-decanoyl-ACP + NAD+  (cytosol)
   Genes: BD37_RS16090

57. 9-methyl-decanoyl-ACPmalonyl-[acyl-carrier-protein] C-acyltransferase (decarboxylating), EC 2.3.1.41
   9-methyl-decanoyl-ACP + H+ + Malonyl-[acyl-carrier protein] => 11-methyl-3-oxo-dodecanoyl-ACP + acyl carrier protein + CO2  (cytosol)
   Genes: (BD37_RS18880 or BD37_RS18110) and BD37_RS18130

58. 11-methyl-3-oxo-dodecanoyl-ACPNADP+ oxidoreductase, EC 1.1.1.100
   11-methyl-3-oxo-dodecanoyl-ACP + H+ + NADPH <=> 11-methyl-3-hydroxy-dodecanoyl-ACP + NADP+  (cytosol)
   Genes: BD37_RS18900 or BD37_RS18120

59. 11-methyl-3-hydroxy-dodecanoyl-ACP hydro-lyase, EC 4.2.1.59
   11-methyl-3-hydroxy-dodecanoyl-ACP => 11-methyl-trans-dodec-2-enoyl-ACP + H2O  (cytosol)

60. 11-methyl-trans-dodec-2-enoyl-ACPNAD+ oxidoreductase (A-specific), EC 1.3.1.9
   11-methyl-trans-dodec-2-enoyl-ACP + H+ + NADH => 11-methyl-dodecanoyl-ACP + NAD+  (cytosol)
   Genes: BD37_RS16090

61. 4-methyl-3-oxo-hexanoyl-ACPmalonyl-[acyl-carrier-protein] C-acyltransferase (decarboxylating), EC 2.3.1.41
   2-methylbutanoyl-ACP,2-methylbutyryl-ACP + H+ + Malonyl-[acyl-carrier protein] => 4-methyl-3-oxo-hexanoyl-ACP + acyl carrier protein + CO2  (cytosol)
   Genes: BD37_RS18130 and (BD37_RS18880 or BD37_RS18110)

62. 4-methyl-3-oxo-hexanoyl-ACPNADP+ oxidoreductase, EC 1.1.1.100
   4-methyl-3-oxo-hexanoyl-ACP + H+ + NADPH <=> 4-methyl-3-hydroxy-hexanoyl-ACP + NADP+  (cytosol)
   Genes: BD37_RS18900 or BD37_RS18120

63. 4-methyl-3-hydroxy-hexanoyl-ACP hydro-lyase, EC 4.2.1.59
   4-methyl-3-hydroxy-hexanoyl-ACP => 4-methyl-trans-hex-2-enoyl-ACP + H2O  (cytosol)

64. 4-methyl-trans-hex-2-enoyl-ACPNAD+ oxidoreductase (A-specific), EC 1.3.1.9
   4-methyl-trans-hex-2-enoyl-ACP + H+ + NADH => 4-methyl-hexanoyl-ACP + NAD+  (cytosol)
   Genes: BD37_RS16090

65. 4-methyl-hexanoyl-ACPmalonyl-[acyl-carrier-protein] C-acyltransferase (decarboxylating), EC 2.3.1.41
   4-methyl-hexanoyl-ACP + H+ + Malonyl-[acyl-carrier protein] => 6-methyl-3-oxo-octanoyl-ACP + acyl carrier protein + CO2  (cytosol)
   Genes: (BD37_RS18110 or BD37_RS18880) and BD37_RS18130

66. 6-methyl-3-oxo-octanoyl-ACPNADP+ oxidoreductase, EC 1.1.1.100
   6-methyl-3-oxo-octanoyl-ACP + H+ + NADPH <=> 6-methyl-3-hydroxy-octanoyl-ACP + NADP+  (cytosol)
   Genes: BD37_RS18120 or BD37_RS18900

67. 6-methyl-3-hydroxy-octanoyl-ACP hydro-lyase, EC 4.2.1.59
   6-methyl-3-hydroxy-octanoyl-ACP => 6-methyl-trans-oct-2-enoyl-ACP + H2O  (cytosol)

68. 6-methyl-trans-oct-2-enoyl-ACPNAD+ oxidoreductase (A-specific), EC 1.3.1.9
   6-methyl-trans-oct-2-enoyl-ACP + H+ + NADH => 6-methyl-octanoyl-ACP + NAD+  (cytosol)
   Genes: BD37_RS16090

69. 6-methyl-octanoyl-ACPmalonyl-[acyl-carrier-protein] C-acyltransferase (decarboxylating), EC 2.3.1.41
   6-methyl-octanoyl-ACP + H+ + Malonyl-[acyl-carrier protein] => 8-methyl-3-oxo-decanoyl-ACP + acyl carrier protein + CO2  (cytosol)
   Genes: BD37_RS18130 and (BD37_RS18110 or BD37_RS18880)

70. 8-methyl-3-oxo-decanoyl-ACPNADP+ oxidoreductase, EC 1.1.1.100
   8-methyl-3-oxo-decanoyl-ACP + H+ + NADPH <=> 8-methyl-3-hydroxy-decanoyl-ACP + NADP+  (cytosol)
   Genes: BD37_RS18900 or BD37_RS18120

71. 8-methyl-3-hydroxy-decanoyl-ACP hydro-lyase, EC 4.2.1.59
   8-methyl-3-hydroxy-decanoyl-ACP => 8-methyl-trans-dec-2-enoyl-ACP + H2O  (cytosol)

72. 8-methyl-trans-dec-2-enoyl-ACPNAD+ oxidoreductase (A-specific), EC 1.3.1.9
   8-methyl-trans-dec-2-enoyl-ACP + H+ + NADH => 8-methyl-decanoyl-ACP + NAD+  (cytosol)
   Genes: BD37_RS16090

73. 8-methyl-decanoyl-ACPmalonyl-[acyl-carrier-protein] C-acyltransferase (decarboxylating), EC 2.3.1.41
   8-methyl-decanoyl-ACP + H+ + Malonyl-[acyl-carrier protein] => 10-methyl-3-oxo-dodecanoyl-ACP + acyl carrier protein + CO2  (cytosol)
   Genes: BD37_RS18130 and (BD37_RS18110 or BD37_RS18880)

74. 10-methyl-3-oxo-dodecanoyl-ACPNADP+ oxidoreductase, EC 1.1.1.100
   10-methyl-3-oxo-dodecanoyl-ACP + H+ + NADPH <=> 10-methyl-3-hydroxy-dodecanoyl-ACP + NADP+  (cytosol)
   Genes: BD37_RS18900 or BD37_RS18120

75. 10-methyl-3-hydroxy-dodecanoyl-ACP hydro-lyase, EC 4.2.1.59
   10-methyl-3-hydroxy-dodecanoyl-ACP => 10-methyl-trans-dodec-2-enoyl-ACP + H2O  (cytosol)

76. 10-methyl-trans-dodec-2-enoyl-ACPNAD+ oxidoreductase (A-specific), EC 1.3.1.9
   10-methyl-trans-dodec-2-enoyl-ACP + H+ + NADH => 10-methyl-dodecanoyl-ACP + NAD+  (cytosol)
   Genes: BD37_RS16090

77. 4-methyl-pentanoyl-ACPmalonyl-[acyl-carrier-protein] C-acyltransferase (decarboxylating), EC 2.3.1.41
   4-methyl-pentanoyl-ACP + H+ + Malonyl-[acyl-carrier protein] => 6-methyl-3-oxo-heptanoyl-ACP + acyl carrier protein + CO2  (cytosol)
   Genes: (BD37_RS18880 or BD37_RS18110) and BD37_RS18130

78. 6-methyl-3-oxo-heptanoyl-ACPNADP+ oxidoreductase, EC 1.1.1.100
   6-methyl-3-oxo-heptanoyl-ACP + H+ + NADPH <=> 6-methyl-3-hydroxy-heptanoyl-ACP + NADP+  (cytosol)
   Genes: BD37_RS18120 or BD37_RS18900

79. 3-oxoacyl-[acyl-carrier-protein] synthase (n-C6:0), EC 2.3.1.41
   Butyryl-ACP (n-C4:0ACP) + H+ + Malonyl-[acyl-carrier protein] => 3-Oxohexanoyl-[acyl-carrier protein] + acyl carrier protein + CO2  (cytosol)
   Genes: (BD37_RS18130 and (BD37_RS18880 or BD37_RS18110)) or BD37_RS10215

80. 3-oxoacyl-[acyl-carrier-protein] reductase (n-C6:0), EC 1.1.1.100
   3-Oxohexanoyl-[acyl-carrier protein] + H+ + NADPH <=> (R)-3-Hydroxyhexanoyl-[acyl-carrier protein] + NADP+  (cytosol)
   Genes: BD37_RS18120 or BD37_RS18900

81. 3-hydroxyacyl-[acyl-carrier-protein] dehydratase (n-C6:0), EC 4.2.1.59
   (R)-3-Hydroxyhexanoyl-[acyl-carrier protein] => H2O + trans-Hex-2-enoyl-[acyl-carrier protein]  (cytosol)

82. enoyl-[acyl-carrier-protein] reductase (NADH) (n-C6:0), EC 1.3.1.9
   H+ + NADH + trans-Hex-2-enoyl-[acyl-carrier protein] => Hexanoyl-ACP (n-C6:0ACP) + NAD+  (cytosol)
   Genes: BD37_RS16090

83. 3-oxoacyl-[acyl-carrier-protein] synthase (n-C8:0), EC 2.3.1.41
   H+ + Hexanoyl-ACP (n-C6:0ACP) + Malonyl-[acyl-carrier protein] => 3-Oxooctanoyl-[acyl-carrier protein] + acyl carrier protein + CO2  (cytosol)
   Genes: (BD37_RS18130 and (BD37_RS18880 or BD37_RS18110)) or BD37_RS10215

84. 3-oxoacyl-[acyl-carrier-protein] reductase (n-C8:0), EC 1.1.1.100
   3-Oxooctanoyl-[acyl-carrier protein] + H+ + NADPH <=> (R)-3-Hydroxyoctanoyl-[acyl-carrier protein] + NADP+  (cytosol)
   Genes: BD37_RS18120 or BD37_RS18900

85. 3-hydroxyacyl-[acyl-carrier-protein] dehydratase (n-C8:0), EC 4.2.1.59
   (R)-3-Hydroxyoctanoyl-[acyl-carrier protein] => H2O + trans-Oct-2-enoyl-[acyl-carrier protein]  (cytosol)

86. enoyl-[acyl-carrier-protein] reductase (NADH) (n-C8:0), EC 1.3.1.9
   H+ + NADH + trans-Oct-2-enoyl-[acyl-carrier protein] => NAD+ + Octanoyl-ACP (n-C8:0ACP)  (cytosol)
   Genes: BD37_RS16090

87. 6-methyl-heptanoyl-ACPmalonyl-[acyl-carrier-protein] C-acyltransferase (decarboxylating), EC 2.3.1.41
   6-methyl-heptanoyl-ACP + H+ + Malonyl-[acyl-carrier protein] => 8-methyl-3-oxo-nonanoyl-ACP + acyl carrier protein + CO2  (cytosol)
   Genes: BD37_RS18130 and (BD37_RS18880 or BD37_RS18110)

88. 8-methyl-3-oxo-nonanoyl-ACPNADP+ oxidoreductase, EC 1.1.1.100
   8-methyl-3-oxo-nonanoyl-ACP + H+ + NADPH <=> 8-methyl-3-hydroxy-nonanoyl-ACP + NADP+  (cytosol)
   Genes: BD37_RS18120 or BD37_RS18900

89. 8-methyl-nonanoyl-ACPmalonyl-[acyl-carrier-protein] C-acyltransferase (decarboxylating), EC 2.3.1.41
   8-methyl-nonanoyl-ACP + H+ + Malonyl-[acyl-carrier protein] => 10-methyl-3-oxo-undecanoyl-ACP + acyl carrier protein + CO2  (cytosol)
   Genes: (BD37_RS18110 or BD37_RS18880) and BD37_RS18130

90. 10-methyl-3-oxo-undecanoyl-ACPNADP+ oxidoreductase, EC 1.1.1.100
   10-methyl-3-oxo-undecanoyl-ACP + H+ + NADPH <=> 10-methyl-3-hydroxy-undecanoyl-ACP + NADP+  (cytosol)
   Genes: BD37_RS18120 or BD37_RS18900

91. beta-ketoacyl-ACP synthase, EC 2.3.1.41
   Acetyl-ACP + H+ + Malonyl-[acyl-carrier protein] => acyl carrier protein + Acetoacetyl-ACP + CO2  (cytosol)
   Genes: ((BD37_RS18880 or BD37_RS18110) and BD37_RS18130) or BD37_RS10215

92. 3-oxoacyl-[acyl-carrier-protein] reductase (n-C4:0), EC 1.1.1.100
   Acetoacetyl-ACP + H+ + NADPH <=> (3R)-3-Hydroxyacyl-[acyl-carrier protein] + NADP+  (cytosol)
   Genes: BD37_RS18900 or BD37_RS18120

93. 3-hydroxyacyl-[acyl-carrier-protein] dehydratase (n-C4:0), EC 4.2.1.59
   (3R)-3-Hydroxyacyl-[acyl-carrier protein] => But-2-enoyl-[acyl-carrier protein] + H2O  (cytosol)

94. enoyl-[acyl-carrier-protein] reductase (NADH) (n-C4:0), EC 1.3.1.9
   But-2-enoyl-[acyl-carrier protein] + H+ + NADH => Butyryl-ACP (n-C4:0ACP) + NAD+  (cytosol)
   Genes: BD37_RS16090

95. 12-methyl-trans-tridec-2-enoyl-ACPNAD+ oxidoreductase (A-specific), EC 1.3.1.9
   12-methyl-trans-tridec-2-enoyl-ACP + H+ + NADH => 12-methyl-tridecanoyl-ACP + NAD+  (cytosol)
   Genes: BD37_RS16090

96. 14-methyl-trans-pentadec-2-enoyl-ACPNAD+ oxidoreductase (A-specific), EC 1.3.1.9
   14-methyl-trans-pentadec-2-enoyl-ACP + H+ + NADH => 14-methyl-pentadecanoyl-ACP + NAD+  (cytosol)
   Genes: BD37_RS16090

97. 4-methyl-trans-pent-2-enoyl-ACPNAD+ oxidoreductase (A-specific), EC 1.3.1.9
   4-methyl-trans-pent-2-enoyl-ACP + H+ + NADH => 4-methyl-pentanoyl-ACP + NAD+  (cytosol)
   Genes: BD37_RS16090

98. 6-methyl-trans-hept-2-enoyl-ACPNAD+ oxidoreductase (A-specific), EC 1.3.1.9
   6-methyl-trans-hept-2-enoyl-ACP + H+ + NADH => 6-methyl-heptanoyl-ACP + NAD+  (cytosol)
   Genes: BD37_RS16090

99. 8-methyl-trans-non-2-enoyl-ACPNAD+ oxidoreductase (A-specific), EC 1.3.1.9
   8-methyl-trans-non-2-enoyl-ACP + H+ + NADH => 8-methyl-nonanoyl-ACP + NAD+  (cytosol)
   Genes: BD37_RS16090

100. 3-hydroxyacyl-CoA dehydratase (3-hydroxyisobutyryl-CoA), EC 4.2.1.17
   2-Methylprop-2-enoyl-CoA + H2O => (S)-3-Hydroxyisobutyryl-CoA  (cytosol)
   Genes: BD37_RS10135 or BD37_RS02725

101. 2-Methylprop-2-enoyl-CoA (2-Methylbut-2-enoyl-CoA), EC 4.2.1.17
   2-methylcrotonoyl-CoA(4-) + H2O <=> (2S,3S)-3-hydroxy-2-methylbutanoyl-CoA(4-)  (cytosol)
   Genes: BD37_RS10135 or BD37_RS02725

102. 3-hydroxyacyl-CoA dehydrogenase (2-Methylacetoacetyl-CoA), EC 1.1.1.35
   (2S,3S)-3-hydroxy-2-methylbutanoyl-CoA(4-) + NAD+ <=> 2-methylacetoacetyl-CoA(4-) + H+ + NADH  (cytosol)
   Genes: ((BD37_RS10135 or BD37_RS02725) and unknown gene) or (BD37_RS02725 or BD37_RS10135)

103. Fatty-Acid- Coenzyme A Ligase (Tetradecanoate), EC 6.2.1.3
   ATP + CoA + tetradecanoate (n-C14:0) => AMP + Diphosphate + Tetradecanoyl-CoA (n-C14:0CoA)  (cytosol)
   Genes: BD37_RS13370 or WP_000954308.1

104. C160 Fatty Acid Activation, EC 6.2.1.3
   ATP + CoA + Hexadecanoate (n-C16:0) => AMP + Palmitoyl-CoA (n-C16:0CoA) + Diphosphate  (cytosol)
   Genes: WP_000954308.1 or BD37_RS13370

105. Fatty-Acid- Coenzyme A Ligase (Hexadecenoate)
   ATP + CoA + Hexadecenoate (n-C16:1) <=> AMP + Hexadecenoyl-CoA (n-C16:1CoA) + Diphosphate  (cytosol)
   Genes: BD37_RS13370 or WP_000954308.1

106. C180 Fatty Acid Activation, EC 6.2.1.3
   ATP + CoA + octadecanoate (n-C18:0) => AMP + Diphosphate + Stearoyl-CoA (n-C18:0CoA)  (cytosol)
   Genes: BD37_RS13370 or WP_000954308.1

107. C181 Fatty Acid Activation, EC 6.2.1.3
   ATP + CoA + octadecenoate (n-C18:1) => AMP + Octadecenoyl-CoA (n-C18:1CoA) + Diphosphate  (cytosol)
   Genes: WP_000954308.1 or BD37_RS13370

108. fatty-acid--CoA ligase (ANTEISO15), EC 6.2.1.3
   ATP + CoA + Fatty acid (Anteiso-C15:0) <=> fa4coa,Anteiso-C15:0 CoA Anteisopentadecanoyl-CoA + AMP + Diphosphate  (cytosol)
   Genes: WP_000954308.1 or BD37_RS13370

109. fatty-acid--CoA ligase (ANTEISO17), EC 6.2.1.3
   ATP + CoA + Fatty acid (Anteiso-C17:0) <=> fa12coa,Anteiso-C17:0 CoA Anteisoheptadecanoyl-CoA + AMP + Diphosphate  (cytosol)
   Genes: BD37_RS13370 or WP_000954308.1

110. fatty-acid--CoA ligase (ISO14), EC 6.2.1.3
   ATP + CoA + Fatty acid (Iso-C14:0) <=> AMP + fa1coa,Iso-C14:0 CoA Isotetradecanoyl-CoA + Diphosphate  (cytosol)
   Genes: BD37_RS13370 or WP_000954308.1

111. fatty-acid--CoA ligase (ISO15), EC 6.2.1.3
   ATP + CoA + Fatty acid (Iso-C15:0) <=> AMP + fa3coa,Iso-C15:0 CoA Isopentadecanoyl-CoA + Diphosphate  (cytosol)
   Genes: WP_000954308.1 or BD37_RS13370

112. fatty-acid--CoA ligase (ISO16), EC 6.2.1.3
   ATP + CoA + Fatty acid (iso-C16:0) <=> AMP + fa6coa,Iso-C16:0 CoA Isohexadecanoyl-CoA + Diphosphate  (cytosol)
   Genes: WP_000954308.1 or BD37_RS13370

113. fatty-acid--CoA ligase (ISO17), EC 6.2.1.3
   ATP + CoA + Fatty acid (Iso-C17:0) <=> AMP + fa11coa, Iso-C17:0 CoA Isoheptadecanoyl-CoA + Diphosphate  (cytosol)
   Genes: BD37_RS13370 or WP_000954308.1

114. 3-hydroxyacyl-CoA dehydrogenase (acetoacetyl-CoA), EC 1.1.1.35
   Acetoacetyl-CoA + H+ + NADH <=> (S)-3-hydroxybutanoyl-CoA(4-) + NAD+  (cytosol)
   Genes: ((BD37_RS02725 or BD37_RS10135) and unknown gene) or (BD37_RS02725 or BD37_RS10135)

115. 3-hydroxyacyl-CoA dehydratase (3-hydroxybutanoyl-CoA), EC 4.2.1.17
   (S)-3-hydroxybutanoyl-CoA(4-) <=> crotonoyl-CoA(4-) + H2O  (cytosol)
   Genes: BD37_RS02725 or BD37_RS10135

116. 3-hydroxyacyl-CoA dehydrogenase (3-oxohexanoyl-CoA), EC 1.1.1.35
   3-Oxohexanoyl-CoA + H+ + NADH <=> (S)-3-Hydroxyhexanoyl-CoA + NAD+  (cytosol)
   Genes: ((BD37_RS02725 or BD37_RS10135) and unknown gene) or (BD37_RS02725 or BD37_RS10135)

117. 3-hydroxyacyl-CoA dehydrogenase (3-oxooctanoyl-CoA), EC 1.1.1.35
   3-Oxooctanoyl-CoA + H+ + NADH <=> (S)-3-Hydroxyoctanoyl-CoA + NAD+  (cytosol)
   Genes: (unknown gene and (BD37_RS10135 or BD37_RS02725)) or (BD37_RS02725 or BD37_RS10135)

118. 3-hydroxyacyl-CoA dehydratase (3-hydroxyoctanoyl-CoA), EC 4.2.1.17
   (S)-3-Hydroxyoctanoyl-CoA <=> H2O + trans-Oct-2-enoyl-CoA  (cytosol)
   Genes: BD37_RS10135 or BD37_RS02725

119. 3-hydroxyacyl-CoA dehydrogenase (3-oxodecanoyl-CoA), EC 1.1.1.35
   3-Oxodecanoyl-CoA + H+ + NADH <=> (S)-3-Hydroxydecanoyl-CoA + NAD+  (cytosol)
   Genes: (unknown gene and (BD37_RS02725 or BD37_RS10135)) or (BD37_RS02725 or BD37_RS10135)

120. 3-hydroxyacyl-CoA dehydratase (3-hydroxydecanoyl-CoA), EC 4.2.1.17
   (S)-3-Hydroxydecanoyl-CoA <=> trans-Dec-2-enoyl-CoA + H2O  (cytosol)
   Genes: BD37_RS02725 or BD37_RS10135

121. 3-hydroxyacyl-CoA dehydrogenase (3-oxododecanoyl-CoA), EC 1.1.1.35
   3-Oxododecanoyl-CoA + H+ + NADH <=> (S)-3-Hydroxydodecanoyl-CoA + NAD+  (cytosol)
   Genes: (unknown gene and (BD37_RS02725 or BD37_RS10135)) or (BD37_RS10135 or BD37_RS02725)

122. 3-hydroxyacyl-CoA dehydratase (3-hydroxydodecanoyl-CoA), EC 4.2.1.17
   (S)-3-Hydroxydodecanoyl-CoA <=> trans-Dodec-2-enoyl-CoA + H2O  (cytosol)
   Genes: BD37_RS02725 or BD37_RS10135

123. 3-hydroxyacyl-CoA dehydrogenase (3-oxotetradecanoyl-CoA), EC 1.1.1.35
   3-Oxotetradecanoyl-CoA + H+ + NADH <=> (S)-3-Hydroxytetradecanoyl-CoA + NAD+  (cytosol)
   Genes: (unknown gene and (BD37_RS02725 or BD37_RS10135)) or (BD37_RS10135 or BD37_RS02725)

124. 3-hydroxyacyl-CoA dehydratase (3-hydroxytetradecanoyl-CoA), EC 4.2.1.17
   (S)-3-Hydroxytetradecanoyl-CoA <=> H2O + trans-Tetradec-2-enoyl-CoA  (cytosol)
   Genes: BD37_RS10135 or BD37_RS02725

125. 3-hydroxyacyl-CoA dehydrogenase (3-oxohexadecanoyl-CoA), EC 1.1.1.35
   3-oxopalmitoyl-CoA(4-) + H+ + NADH <=> (S)-3-Hydroxyhexadecanoyl-CoA + NAD+  (cytosol)
   Genes: ((BD37_RS02725 or BD37_RS10135) and unknown gene) or (BD37_RS10135 or BD37_RS02725)

126. 3-hydroxyacyl-CoA dehydratase (3-hydroxyhexadecanoyl-CoA), EC 4.2.1.17
   (S)-3-Hydroxyhexadecanoyl-CoA <=> H2O + trans-Hexadec-2-enoyl-CoA  (cytosol)
   Genes: BD37_RS02725 or BD37_RS10135

127. 3-hydroxyadipyl-CoA dehydrogenase (NADH), EC 1.1.1.35
   (3S)-3-Hydroxyadipyl-CoA + NAD+ => H+ + NADH + 3-Oxoadipyl-CoA  (cytosol)
   Genes: (unknown gene and (BD37_RS10135 or BD37_RS02725)) or (BD37_RS02725 or BD37_RS10135)

128. Palmitoyl Coenzyme A Hydrolase
   docosanoylcoa + H2O <=> CoA + Behenic acid + H+  (cytosol)
   Genes: BD37_RS11215 or BD37_RS22925

129. Palmitoyl Coenzyme A Hydrolase, EC 3.1.2.2
   H2O + tetracosanoyl-CoA (n-C24:0CoA) <=> CoA + H+ + lignocerate  (cytosol)
   Genes: BD37_RS22925 or BD37_RS11215

130. RE3237
   H2O + nervonyl coenzyme A <=> CoA + H+ + nervonate  (cytosol)
   Genes: BD37_RS11215 or BD37_RS22925

131. RE3238
   11-cis-eicosenoyl-CoA + H2O <=> Eicosenoic acid + CoA + H+  (cytosol)
   Genes: BD37_RS22925 or BD37_RS11215

132. RE3239
   cis-13-docosenoyl-CoA + H2O <=> CoA + docosenoic acid (C22:1) + H+  (cytosol)
   Genes: BD37_RS22925 or BD37_RS11215

Genes: BD37_RS18900, BD37_RS18120, BD37_RS18130, BD37_RS18110, BD37_RS18880, BD37_RS10215, BD37_RS16090, BD37_RS02725, BD37_RS10135, BD37_RS13370, WP_000954308.1, BD37_RS11215, BD37_RS22925

Subsystem: Fatty acid synthesis